AGORA2 Escherichia coli BCE030 MS 09: Vitamin B6 metabolism
Organism: Escherichia coli BCE030 MS 09
14 reactions and 20 genes.

1. Erythrose 4-phosphate dehydrogenase (E4PD), EC 1.2.1.72
   D-Erythrose 4-phosphate + H2O + NAD+ <=> 4-Phospho-D-erythronate + 2 H+ + NADH  (cytosol)
   Genes: 1116116.3.1518.peg

2. Erythronate 4-phosphate (4per) dehydrogenase (PERD), EC 1.1.1.290
   4-Phospho-D-erythronate + NAD+ <=> H+ + NADH + 2-Oxo-3-hydroxy-4-phosphobutanoate  (cytosol)
   Genes: 1116116.3.2515_3.peg or 1116116.3.3131_4.peg

3. O-Phospho-4-hydroxy-L-threonine:2-oxoglutarate aminotransferase (OHPBAT), EC 2.6.1.52
   L-glutamate + 2-Oxo-3-hydroxy-4-phosphobutanoate <=> 2-Oxoglutarate + O-Phospho-4-hydroxy-L-threonine  (cytosol)
   Genes: 1116116.3.979.peg

4. 4-Hydroxy-L-threonine synthase (4HTHRS), EC 4.2.3.1
   H2O + O-Phospho-4-hydroxy-L-threonine => 4-Hydroxy-L-threonine + phosphate  (cytosol)
   Genes: ECBCE030MS09_RS23840 or WP_000781055.1

5. NAD-dependent threonine 4-phosphate dehydrogenase (PHTHRDH), EC 1.1.1.262
   NAD+ + O-Phospho-4-hydroxy-L-threonine <=> 2-Amino-3-oxo-4-phosphonooxybutyrate + H+ + NADH  (cytosol)
   Genes: 1116116.3.59_6.peg

6. 4-hydroxythreonine-4-phosphate dehydrogenase (AMOPBHL), EC 1.1.1.262
   2-Amino-3-oxo-4-phosphonooxybutyrate + H+ => 3-Amino-2-oxopropyl phosphate + CO2  (cytosol)
   Genes: WP_001415672.1 or ECBCE030MS09_RS23600

7. pyridoxine 5-phosphate synthase (PDX5PSYN), EC 2.6.99.2
   3-Amino-2-oxopropyl phosphate + 1-deoxy-D-xylulose 5-phosphate => 2 H2O + H+ + Pyridoxine 5-phosphate + phosphate  (cytosol)
   Genes: 1116116.3.2746.peg

8. Pyridoxine 5-Phosphate Oxidase (PDX5PO), EC 1.4.3.5
   O2 + Pyridoxine 5-phosphate => Hydrogen peroxide + Pyridoxal 5-phosphate  (cytosol)
   Genes: 1116116.3.1717.peg

9. pyridoxine 5-phosphate oxidase (anaerboic (PDX5PO2), EC 1.4.3.5
   NAD+ + Pyridoxine 5-phosphate => H+ + NADH + Pyridoxal 5-phosphate  (cytosol)

10. 4-(phosphonooxy)threonine:NAD oxidoreductase (POTOR)
   NAD+ + O-Phospho-4-hydroxy-L-threonine <=> 3-Amino-2-oxopropyl phosphate + CO2 + NADH  (cytosol)
   Genes: WP_001415672.1 or ECBCE030MS09_RS23600

11. Pyridoxamine Kinase (PYDAMK), EC 2.7.1.35
   ATP + Pyridoxamine => ADP + H+ + Pyridoxamine 5-phosphate  (cytosol)
   Genes: (WP_000789751.1 or ECBCE030MS09_RS16095 or ECBCE030MS09_RS12120) or (WP_001415662.1 or ECBCE030MS09_RS23845)

12. Pyridoxamine 5-Phosphate Oxidase (PYAM5POr), EC 1.4.3.5
   H2O + O2 + Pyridoxamine 5-phosphate => Hydrogen peroxide + Ammonium + Pyridoxal 5-phosphate  (cytosol)
   Genes: WP_001416389.1 or ECBCE030MS09_RS16085

13. Pyridoxal Kinase (PYDXK), EC 2.7.1.35
   ATP + Pyridoxal => ADP + H+ + Pyridoxal 5-phosphate  (cytosol)
   Genes: 1116116.3.1715_11.peg or 1116116.3.2595_11.peg

14. Pyridoxine Kinase (PYDXNK), EC 2.7.1.35
   ATP + Pyridoxine => ADP + H+ + Pyridoxine 5-phosphate  (cytosol)
   Genes: (WP_000789751.1 or ECBCE030MS09_RS12120 or ECBCE030MS09_RS16095) or (ECBCE030MS09_RS23845 or WP_001415662.1)

Genes: ECBCE030MS09_RS23840, WP_000781055.1, WP_001415672.1, ECBCE030MS09_RS23600, 1116116.3.1518.peg, 1116116.3.979.peg, 1116116.3.1717.peg, 1116116.3.2746.peg, 1116116.3.2515_3.peg, 1116116.3.3131_4.peg, 1116116.3.59_6.peg, WP_001416389.1, ECBCE030MS09_RS16085, WP_000789751.1, ECBCE030MS09_RS16095, ECBCE030MS09_RS12120, WP_001415662.1, ECBCE030MS09_RS23845, 1116116.3.1715_11.peg, 1116116.3.2595_11.peg